One subsystem of AGORA2 Acinetobacter baumannii ABNIH3, a genome-scale metabolic model of Acinetobacter baumannii ABNIH3, version 2.01: 4 reactions and 6 genes.

1. 2,5-dioxopentanoate:NADP+ 5-oxidoreductase, EC 1.2.1.3, 1.2.1.26
   2,5-Dioxopentanoate + Water + Nicotinamide adenine dinucleotide phosphate <-> 2-Oxoglutarate + 2 proton + Nicotinamide adenine dinucleotide phosphate - reduced  (cytosol)
   Genes: ABNIH3_RS29835 or ABNIH3_RS30145 or ABNIH3_RS33060
   MetaNetX MNXR5727

2. arabinose-5-phosphate isomerase, EC 5.3.1.13
   D-ribulose 5-phosphate(2-) <-> D-Arabinose 5-phosphate  (cytosol)
   Genes: ABNIH3_RS33535
   MetaNetX MNXR300

3. L-ribulose-5-phosphate 3-epimerase, EC 5.1.3.22, 5.-.-.-
   L-Ribulose 5-phosphate <-> L-Xylulose 5-phosphate  (cytosol)
   Genes: 992404.3.431_38.peg
   MetaNetX MNXR5347

4. D-Xylonate hydro-lyase, EC 4.2.1.82
   D-Xylonate -> 2-Dehydro-3-deoxy-D-xylonate + Water  (cytosol)
   Genes: ABNIH3_RS30150
   MetaNetX MNXR8578

Genes: ABNIH3_RS29835, ABNIH3_RS30145, ABNIH3_RS33060, ABNIH3_RS33535, 992404.3.431_38.peg, ABNIH3_RS30150

Subsystem: Pentose and glucuronate interconversions